SRR9274678.asm1 (Gibbons-Lab/2021_microbiome_course_data): Cofactor and Prosthetic Group Metabolism
Organism: an organism or community that the file does not name
17 reactions and 15 genes.
The model file names no subsystems; reactions are grouped by the subsystem or pathway that their identifiers have in BiGG, VMH, KEGG or MetaCyc, so a group may be only a fragment of its pathway.

reaction | equation | compartment | EC | gene rule | PMID
4-(cytidine 5'-diphospho)-2-C-methyl-D-erythritol kinase | 4-(cytidine 5'-diphospho)-2-C-methyl-D-erythritol + ATP -> 2-phospho-4-(cytidine 5'-diphospho)-2-C-methyl-D-erythritol + ADP + H+ | cytosol | - | k141_78_4 | -
Dephospho-CoA kinase | ATP + Dephospho-CoA -> ADP + Coenzyme A + H+ | cytosol | - | k141_13_34 | -
ATP:GTP 3'-diphosphotransferase | ATP + GTP -> AMP + Guanosine 3'-diphosphate 5'-triphosphate + H+ | cytosol | 2.7.6.5 | k141_72_2 or k141_72_36 | -
Hydroxymethylpyrimidine kinase (ATP) | 4-Amino-5-hydroxymethyl-2-methylpyrimidine + ATP -> 4-Amino-2-methyl-5-phosphomethylpyrimidine + ADP + H+ | cytosol | - | k141_68_14 | -
Lipoate-ATP adenylate transferase | ATP + H+ + Lipoate -> Lipoyl-AMP + Diphosphate | cytosol | - | k141_67_89 | -
NAD kinase | ATP + Nicotinamide adenine dinucleotide -> ADP + Nicotinamide adenine dinucleotide phosphate + H+ | cytosol | - | k141_14_59 | -
Pyridoxal kinase | ATP + Pyridoxal -> ADP + Pyridoxal 5'-phosphate + H+ | cytosol | - | k141_68_14 | -
Riboflavin kinase | ATP + Riboflavin C17H20N4O6 -> ADP + FMN C17H19N4O9P + H+ | cytosol | - | k141_63_58 | -
FMN adenylyltransferase | ATP + FMN C17H19N4O9P + H+ -> Flavin adenine dinucleotide oxidized + Diphosphate | cytosol | - | k141_63_58 | -
Riboflavin synthase | 4-(1-D-Ribitylamino)-5-aminouracil + 3,4-dihydroxy-2-butanone 4-phosphate -> 6,7-Dimethyl-8-(1-D-ribityl)lumazine + 2 H2O + Phosphate | cytosol | - | - | -
Staphyloferrin A Mediated Iron Acquisition | Fe2+ + Staphyloferrin A <-> Iron bound extracellular staphyloferrin A | extracellular space | - | k141_13_30 | -
Staphyloferrin B Mediated Iron Acquisition | Fe2+ + Staphyloferrin B <-> Iron bound extracellular staphyloferrin B | extracellular space | - | k141_13_30 | -
Hydrogen peroxide reductase (thioredoxin) | Hydrogen peroxide + Reduced thioredoxin -> 2 H2O + Oxidized thioredoxin | cytosol | 1.11.1.15, 1.11.1.16 | k141_25_19 or k141_61_4 or k141_67_81 or (k141_61_4 and k141_67_81) | -
Thiazole phosphate synthesis | ATP + L-Cysteine + 1-deoxy-D-xylulose 5-phosphate + L-Tyrosine -> 4-Hydroxy-benzyl alcohol + 4-Methyl-5-(2-phosphoethyl)-thiazole + L-Alanine + AMP + CO2 + H2O + Diphosphate + H+ | cytosol | - | k141_72_64 | -
Glycine-cleavage complex | GcvH N6-(lipoyl)lysine + Glycine + H+ -> CO2 + S-Aminomethyldihydrolipoylprotein (gcvH) | cytosol | - | k141_67_85 | -
Glycine cleavage complex | S-Aminomethyldihydrolipoylprotein (gcvH) + 5,6,7,8-Tetrahydrofolate -> Dihydrolipolprotein (gcvH) + 5,10-Methylenetetrahydrofolate + Ammonium | cytosol | - | k141_67_85 | -
Glycine-cleavage complex | Dihydrolipolprotein (gcvH) + Nicotinamide adenine dinucleotide <-> GcvH N6-(lipoyl)lysine + H+ + Nicotinamide adenine dinucleotide - reduced | cytosol | - | k141_14_27 and k141_67_85 | -